Membrane bioenergetics in Brochothrix thermosphacta DSM 20171 FSL F6 1036
Subsystem of EMBL GEMs Brochothrix thermosphacta DSM 20171 FSL F6 1036, a genome-scale metabolic model of Brochothrix thermosphacta DSM 20171 FSL F6 1036. It holds 3 reactions and 7 genes.
The model file names no subsystems; reactions are grouped by the subsystem or pathway that their identifiers have in BiGG, VMH, KEGG or MetaCyc, so a group may be only a fragment of its pathway.

1. Menaquinol oxidase  71 protons
   2 H+ [cytosol] + 0.5 O2 [cytosol] + Menaquinol 7 [cytosol] => H2O [cytosol] + 2 H+ [extracellular space] + Menaquinone 7 [cytosol]
   Genes: cydB [WP_029091309_1] and BFC19_RS06985 [WP_029091310_1]

2. NADH dehydrogenase  Menaquinone 7  no proton
   H+ + NADH + Menaquinone 7 => NAD+ + Menaquinol 7  (cytosol)
   Genes: BFC19_RS05500 [WP_029091916_1]

3. Menauinol oxidase  72 protons
   4 H+ [cytosol] + 0.5 O2 [cytosol] + Menaquinol 7 [cytosol] => H2O [cytosol] + 4 H+ [extracellular space] + Menaquinone 7 [cytosol]
   Genes: qoxD [WP_029091320_1] and qoxC [WP_029091321_1] and qoxA [WP_051457488_1] and WP_051457489.1